One subsystem of blankName (saracardoso/Metabolic_Models), a genome-scale metabolic model of Homo sapiens: 27 reactions and 12 genes.

- GTP + H2O → 6-[(1S,2R)-1,2-dihydroxy-3-triphosphooxypropyl]-7,8-dihydropterin + formate + H+ in the cytosol. MAR04160 (EC 3.5.4.16), encoded by GCH1. PMID 10727395.
- 6-[(1S,2R)-1,2-dihydroxy-3-triphosphooxypropyl]-7,8-dihydropterin → 6-pyruvoyltetrahydropterin + triphosphate in the cytosol. MAR04163 (EC 4.2.3.12), encoded by PTS. PMID 7493990.
- 6-pyruvoyltetrahydropterin + 2 H+ + 2 NADPH ⇌ 2 NADP+ + tetrahydrobiopterin in the cytosol. MAR04165 (EC 1.1.1.153), encoded by SPR.
- dihydrobiopterin + H+ + NADPH ⇌ NADP+ + tetrahydrobiopterin in the cytosol. MAR04523 (EC 1.5.1.34), encoded by QDPR. PMID 7317032.
- O2 + tetrahydrobiopterin + tryptophan → 5-hydroxy-L-tryptophan + dihydrobiopterin + H2O in the cytosol. L-Tryptophan, Tetrahydrobiopterin:Oxygen Oxidoreductase (5-Hydroxylating) (EC 1.14.16.4), encoded by TPH1 or TPH2. Closed in the default model.
- 5-methyl-THF + dihydrobiopterin → 5,10-methylene-THF + H+ + tetrahydrobiopterin in the cytosol. MAR08740, no gene assigned. Closed in the default model.
- 6-pyruvoyltetrahydropterin + H+ + NADPH → 6-lactoyl-5,6,7,8-tetrahydropterin + NADP+ in the cytosol. MAR04166 (EC 1.1.1.153, 1.1.1.220), encoded by SPR. PMID 1883349, 2511841.
- 6-lactoyl-5,6,7,8-tetrahydropterin + H+ + NADPH → NADP+ + tetrahydrobiopterin in the cytosol. MAR04167 (EC 1.1.1.153), encoded by SPR. PMID 1883349.
- 6-[(1S,2R)-1,2-dihydroxy-3-triphosphooxypropyl]-7,8-dihydropterin + 3 H2O → dihydroneopterin + 2 H+ + 3 Pi in the cytosol. MAR04816 (EC 3.1.3.1), encoded by ALPL or ALPP or ALPG or ALPI. PMID 1730777. Closed in the default model.
- 2,5-diamino-6-(5-triphosphoryl-3,4-trihydroxy-2-oxopentyl)-amino-4-oxopyrimidine ⇌ 6-[(1S,2R)-1,2-dihydroxy-3-triphosphooxypropyl]-7,8-dihydropterin + H2O in the cytosol. MAR04817 (EC 3.5.4.16), encoded by GCH1. PMID 10727395.
- 2,5-diaminopyrimidine nucleoside triphosphate + formate + H+ ⇌ formamidopyrimidine nucleoside triphosphate + H2O in the cytosol. MAR04833 (EC 3.5.4.16), encoded by GCH1. PMID 10727395.
- GTP + H2O → 6-[(1S,2R)-1,2-dihydroxy-3-triphosphooxypropyl]-7,8-dihydropterin + formate + H+ in the nucleus. MAR04162 (EC 3.5.4.16), encoded by GCH1. PMID 10727395.
- 2,5-diamino-6-(5-triphosphoryl-3,4-trihydroxy-2-oxopentyl)-amino-4-oxopyrimidine ⇌ 6-[(1S,2R)-1,2-dihydroxy-3-triphosphooxypropyl]-7,8-dihydropterin + H2O in the nucleus. MAR04818 (EC 3.5.4.16), encoded by GCH1. PMID 10727395.
- 6-[(1S,2R)-1,2-dihydroxy-3-triphosphooxypropyl]-7,8-dihydropterin → 6-pyruvoyltetrahydropterin + triphosphate in the nucleus. MAR08738 (EC 4.2.3.12), encoded by PTS.
- 6-pyruvoyltetrahydropterin + 2 H+ + 2 NADPH → 2 NADP+ + tetrahydrobiopterin in the nucleus. MAR08739 (EC 1.1.1.153), encoded by SPR.
- 2,5-diaminopyrimidine nucleoside triphosphate + formate + H+ ⇌ formamidopyrimidine nucleoside triphosphate + H2O in the nucleus. MAR04834 (EC 3.5.4.16), encoded by GCH1. PMID 10727395.
- GTP + H2O → formamidopyrimidine nucleoside triphosphate in the cytosol. MAR04169 (EC 3.5.4.16), encoded by GCH1. PMID 10727395.
- GTP + H2O → formamidopyrimidine nucleoside triphosphate in the nucleus. MAR04170 (EC 3.5.4.16), encoded by GCH1. PMID 10727395.
- 4alpha-hydroxytetrahydrobiopterin ⇌ H2O + O2-4a-cyclic-tetrahydrobiopterin in the cytosol. MAR04539 (EC 4.2.1.96), encoded by PCBD2 or PCBD1. PMID 10727395, 8921004, 10727395, 10727395, 10727395.
- O2-4a-cyclic-tetrahydrobiopterin ⇌ quinonoid dihydrobiopterin in the cytosol. MAR04541 (EC 4.2.1.96), encoded by PCBD2 or PCBD1.
- 4alpha-hydroxytetrahydrobiopterin ⇌ H2O + quinonoid dihydrobiopterin in the cytosol. MAR04543 (EC 4.2.1.96), encoded by PCBD2 or PCBD1. PMID 1988938, 1355046, 10727395.
- 4alpha-hydroxytetrahydrobiopterin ⇌ H2O + O2-4a-cyclic-tetrahydrobiopterin in the nucleus. MAR04540 (EC 4.2.1.96), encoded by PCBD2 or PCBD1. PMID 10727395, 8921004, 10727395, 10727395, 10727395.
- O2-4a-cyclic-tetrahydrobiopterin ⇌ quinonoid dihydrobiopterin in the nucleus. MAR04542 (EC 4.2.1.96), encoded by PCBD2 or PCBD1. PMID 8921004.
- 4alpha-hydroxytetrahydrobiopterin ⇌ H2O + quinonoid dihydrobiopterin in the nucleus. MAR04544 (EC 4.2.1.96), encoded by PCBD2 or PCBD1. PMID 1988938, 1355046, 10727395.
- 2,5-diamino-6-(5-triphosphoryl-3,4-trihydroxy-2-oxopentyl)-amino-4-oxopyrimidine ⇌ 2,5-diaminopyrimidine nucleoside triphosphate in the cytosol. MAR04835 (EC 3.5.4.16), encoded by GCH1. PMID 10727395.
- 2,5-diamino-6-(5-triphosphoryl-3,4-trihydroxy-2-oxopentyl)-amino-4-oxopyrimidine ⇌ 2,5-diaminopyrimidine nucleoside triphosphate in the nucleus. MAR04836 (EC 3.5.4.16), encoded by GCH1. PMID 10727395.
- 4alpha-hydroxytetrahydrobiopterin → dihydrobiopterin + H2O in the cytosol. MAR08538 (EC 4.2.1.96), encoded by PCBD2 or PCBD1.

Genes: GCH1, PTS, SPR, QDPR, PCBD2, PCBD1, ALPL, ALPP, ALPG, ALPI, TPH1, TPH2

Subsystem: Biopterin metabolism